# beta-Alanine metabolism - Staphylococcus aureus 08BA02176 (LA-MRSA)
KEGG pathway saub00410
Organism: Staphylococcus aureus 08BA02176 (LA-MRSA) (Prokaryotes > Bacteria > Bacilli > Staphylococcus)
The steps and any description are KEGG's general ones. This genome's genes are matched to them by orthology.
Class: Metabolism > Metabolism of other amino acids

[Reactions]
  beta-Alanine <=> 3-Oxopropanoate. beta-Alanine + 2-Oxoglutarate <=> 3-Oxopropanoate + L-Glutamate (R00908, EC 2.6.1.19). Catalysed by 4-aminobutyrate aminotransferase: C248_2663.
  beta-Alanine => Pantothenate. ATP + (R)-Pantoate + beta-Alanine <=> AMP + Diphosphate + Pantothenate (R02473, EC 6.3.2.1). Catalysed by pantoate--beta-alanine ligase: panC (C248_2657).
  L-Aspartate => beta-Alanine. L-Aspartate <=> beta-Alanine + CO2 (R00489, EC 4.1.1.11). Catalysed by aspartate 1-decarboxylase: panD (C248_2656).
  3-Aminopropanal => beta-Alanine. 3-Aminopropanal + NAD+ + H2O <=> beta-Alanine + NADH + H+ (R00904, EC 1.2.1.3). Catalysed by aldehyde dehydrogenase (NAD+): C248_0156, C248_2136.
  4-Aminobutyraldehyde => 4-Aminobutanoate. 4-Aminobutyraldehyde + NAD+ + H2O <=> 4-Aminobutanoate + NADH + H+ (R02549, EC 1.2.1.3). Catalysed by aldehyde dehydrogenase (NAD+): C248_0156, C248_2136.
